One subsystem of Lactobacillus plantarum strain ER (Tjmoutinho/Lactobacillus), a genome-scale metabolic model of Lactiplantibacillus plantarum: 16 reactions and 20 genes.
The model file names no subsystems; reactions are grouped by the subsystem or pathway that their identifiers have in BiGG, VMH, KEGG or MetaCyc, so a group may be only a fragment of its pathway.

1. N-Acetylneuraminate pyruvate-lyase (N-acetyl-D-mannosamine-forming), EC 2.7.1.59, 4.1.3.3, 4.2.1.66
   Neu5Ac <-> Pyruvate + N-Acetyl-D-mannosamine  (cytosol)
   Genes: 1590_._199_._peg_._803 or 1590_._199_._peg_._803

2. ATP:N-acyl-D-mannosamine 6-phosphotransferase, EC 2.7.1.60
   ATP + N-Acetyl-D-mannosamine <-> ADP + H+ + N-Acetylmannosamine 6-phosphate  (cytosol)
   Genes: 1590_._199_._peg_._3028 or 1590_._199_._peg_._753 or 1590_._199_._peg_._804

3. N-Acetyl-D-glucosamine 6-phosphate 2-epimerase, EC 5.1.3.9
   N-Acetyl-D-glucosamine 6-phosphate <-> N-Acetylmannosamine 6-phosphate  (cytosol)
   Genes: 1590_._199_._peg_._802

4. ATP:L-arabinose 1-phosphotransferase, EC 2.7.1.46
   ATP + L-Arabinose <-> ADP + H+ + beta-L-Arabinose 1-phosphate  (cytosol)
   Genes: 1590_._199_._peg_._780

5. CDP-3,6-dideoxy-D-glucose 2-epimerase, EC 5.1.3.10
   CDPparatose <-> CDPtyvelose  (cytosol)
   Genes: 1590_._199_._peg_._159

6. N-Acetyl-D-glucosamine-6-phosphate amidohydrolase, EC 3.5.1.25
   H2O + N-Acetyl-D-glucosamine 6-phosphate <-> Acetate + D-Glucosamine phosphate  (cytosol)
   Genes: 1590_._199_._peg_._1692

7. D-glucosamine-6-phosphate aminohydrolase (ketol isomerizing), EC 3.5.99.6
   H2O + D-Glucosamine phosphate -> NH3 + D-fructose-6-phosphate  (cytosol)
   Genes: 1590_._199_._peg_._498

8. D-Glucosamine 1-phosphate 1,6-phosphomutase, EC 5.4.2.10
   D-Glucosamine1-phosphate <-> D-Glucosamine phosphate  (cytosol)
   Genes: 1590_._199_._peg_._944

9. UDP-N-acetylmuramate:NADP+ oxidoreductase, EC 1.1.1.158, 1.3.1.98
   NADP + UDP-MurNAc <-> NADPH + H+ + UDP-N-acetylglucosamine enolpyruvate  (cytosol)
   Genes: 1590_._199_._peg_._938

10. Phosphoenolpyruvate:UDP-N-acetyl-D-glucosamine 1-carboxyvinyl-transferase, EC 2.5.1.7
   UDP-N-acetylglucosamine + Phosphoenolpyruvate <-> Phosphate + UDP-N-acetylglucosamine enolpyruvate  (cytosol)
   Genes: 1590_._199_._peg_._3211 or 1590_._199_._peg_._49

11. Acetyl-CoA:D-glucosamine-1-phosphate N-acetyltransferase, EC 2.3.1.157
   Acetyl-CoA + D-Glucosamine1-phosphate -> CoA + H+ + N-Acetyl-D-glucosamine1-phosphate  (cytosol)
   Genes: 1590_._199_._peg_._66 and 1590_._199_._peg_._66

12. UTP:N-acetyl-alpha-D-glucosamine-1-phosphate uridylyltransferase, EC 2.7.7.23
   UTP + N-Acetyl-D-glucosamine1-phosphate <-> PPi + UDP-N-acetylglucosamine  (cytosol)
   Genes: (1590_._199_._peg_._66 and 1590_._199_._peg_._66) or 1590_._199_._peg_._680

13. UDP-N-acetyl-D-glucosamine 2-epimerase, EC 3.2.1.183, 5.1.3.14
   H2O + UDP-N-acetylglucosamine -> UDP + N-Acetyl-D-mannosamine  (cytosol)
   Genes: 1590_._199_._peg_._159

14. UDP-N-acetyl-D-glucosamine 4-epimerase, EC 5.1.3.2, 5.1.3.7
   UDP-N-acetylglucosamine <-> UDP-N-acetyl-D-galactosamine  (cytosol)
   Genes: 1590_._199_._peg_._186 or 1590_._199_._peg_._2016 or 1590_._199_._peg_._2139 or 1590_._199_._peg_._2494

15. UDP-N-acetyl-D-glucosamine 2-epimerase, EC 5.1.3.14
   UDP-N-acetylglucosamine <-> UDP-N-acetyl-D-mannosamine  (cytosol)
   Genes: 1590_._199_._peg_._159

16. ATP:D-galacturonate 1-phosphotransferase, EC 2.7.1.44
   ATP + D-Galacturonate <-> ADP + H+ + D-Galacturonate 1-phosphate  (cytosol)
   Genes: 1590_._199_._peg_._3421

Subsystem: Amino sugar and nucleotide sugar metabolism